Path2Models BMID000000140653: Thiamine metabolism
Organism: Shigella flexneri 2a str. 301
13 reactions and 15 genes.
The model assigns no subsystems; reactions are grouped by the KEGG pathway of their KEGG reaction, so a group may be only a fragment of its pathway. Arrows are two-way because the pipeline did not curate directions.

- L-cysteine zwitterion + [Enzyme]-cysteine ⇌ L-alanine zwitterion + [Enzyme]-S-sulfanylcysteine in the intracellular. L-cysteine:[ThiI] sulfurtransferase (EC 2.8.1.7), encoded by yfhO [SF2577]. KEGG R07460.
- [Enzyme]-S-sulfanylcysteine + C15813 ⇌ C15814 in the intracellular. R07461, encoded by SF0360. KEGG R07461.
- H(+) + ADP + 4-methyl-5-(2-phosphonatooxyethyl)thiazole(2-) ⇌ ATP + 5-(2-hydroxyethyl)-4-methylthiazole in the intracellular. ATP:4-methyl-5-(2-hydroxyethyl)-thiazole 2-phosphotransferase (EC 2.7.1.50), encoded by thiM [SF2166] or MetaCyc_GD39_220187_MONOMER. KEGG R04448.
- 2-Methyl-4-amino-5-hydroxymethylpyrimidine diphosphate + ADP ⇌ ATP + 4-amino-2-methyl-5-phosphonatomethylpyrimidine(2-) in the intracellular. ATP:4-amino-2-methyl-5-phosphomethylpyrimidine phosphotransferase (EC 2.7.4.7), encoded by thiD [SF2165] or MetaCyc_GD39_220186_MONOMER. KEGG R04509.
- H(+) + ADP + 4-amino-2-methyl-5-phosphonatomethylpyrimidine(2-) ⇌ ATP + 4-amino-5-hydroxymethyl-2-methylpyrimidine in the intracellular. ATP:4-amino-5-hydroxymethyl-2-methylpyrimidine 5-phosphotransferase (EC 2.7.1.49), encoded by thiD [SF2165]. KEGG R03471.
- 4-amino-5-hydroxymethyl-2-methylpyrimidine ⇌ 5-amino-1-(5-phosphonato-D-ribosyl)imidazol-3-ium in the intracellular. R03472, encoded by thiC [SF4066]. KEGG R03472.
- H(+) + 2-Methyl-4-amino-5-hydroxymethylpyrimidine diphosphate + 4-methyl-5-(2-phosphonatooxyethyl)thiazole(2-) ⇌ diphosphate(3-) + thiamine(1+) monophosphate(2-) in the intracellular. 2-methyl-4-amino-5-hydroxymethylpyrimidine-diphosphate:4-methyl-5-(2-phosphoethyl)-thiazole 2-methyl-4-aminopyridine-5-methenyltransferase (EC 2.5.1.3), encoded by thiE [SF4065] or MetaCyc_GD39_222095_MONOMER. KEGG R03223.
- diphosphate(3-) + C15813 ⇌ C15810 + ATP in the intracellular. ATP:[ThiS] adenylyltransferase (EC 2.7.7.73), encoded by thiF [SF4064]. KEGG R07459.
- ATP + thiamine(1+) monophosphate(2-) ⇌ ADP + Thiamine diphosphate in the intracellular. ATP:thiamin-phosphate phosphotransferase (EC 2.7.4.16), encoded by thiL [SF0354] or MetaCyc_GD39_218333_MONOMER. KEGG R00617.
- H2O + Thiamine diphosphate ⇌ H(+) + thiamine(1+) monophosphate(2-) + phosphate in the intracellular. Thiamin diphosphate phosphohydrolase (EC 3.6.1.15), encoded by thiL [SF0354]. KEGG R00615.
- H(+) + thiamine(1+) monophosphate(2-) + ADP ⇌ ATP + Thiamine in the intracellular. ATP:thiamine phosphotransferase (EC 2.7.1.89), encoded by thiK [SF1110]. KEGG R02134.
- H2O + thiamine(1+) monophosphate(2-) ⇌ phosphate + Thiamine in the intracellular. thiamin monophosphate phosphohydrolase (EC 3.1.3.-), encoded by thiK [SF1110]. KEGG R02135.
- H(+) + pyruvate + D-glyceraldehyde 3-phosphate ⇌ CO(2) + 1-deoxy-D-xylulose 5-phosphate(2-) in the intracellular. 1-Deoxy-D-xylulose-5-phosphate pyruvate-lyase (carboxylating) (EC 2.2.1.7), encoded by dxs [SF0357] or MetaCyc_GD39_218336_MONOMER. KEGG R05636.

Genes: thiL, MetaCyc_GD39_218333_MONOMER, thiK, SF0360, yfhO, thiF, thiC, thiM, MetaCyc_GD39_220187_MONOMER, thiD, MetaCyc_GD39_220186_MONOMER, thiE, MetaCyc_GD39_222095_MONOMER, dxs, MetaCyc_GD39_218336_MONOMER